One subsystem of S49_minglc_871_04-11-2021 (andreas-wagner-uzh/community-assembly-2022), a genome-scale metabolic model of an organism or community that the file does not name: 6 reactions.
The model file names no subsystems; reactions are grouped by the subsystem or pathway that their identifiers have in BiGG, VMH, KEGG or MetaCyc, so a group may be only a fragment of its pathway.

1. N6-(L-1,3-Dicarboxypropyl)-L-lysine:NAD+ oxidoreductase
   NADH + 2-Oxoglutarate + L-Lysine + H+ → H2O + NAD + Saccharopine  (cytosol)

2. N6-(L-1,3-Dicarboxypropyl)-L-lysine:NADP+ oxidoreductase
   H2O + NADP + Saccharopine ⇌ NADPH + L-Glutamate + H+ + Allysine  (cytosol)

3. meso-2,6-diaminoheptanedioate:NADP+ oxidoreductase (deaminating)
   H2O + NADP + 26dap-M ⇌ NADPH + NH3 + H+ + L-2-Amino-6-oxopimelate  (cytosol)

4. N6-Acetyl-LL-2,6-diaminoheptanedioate amidohydrolase
   H2O + N-acetyl-LL-2,6-diaminopimelate ⇌ Acetate + 26dap-LL  (cytosol)

5. 2-Hydroxybutane-1,2,4-tricarboxylate hydro-lyase
   Homocitrate ⇌ H2O + cis-Homoaconitate  (cytosol)

6. 2,3,4,5-Tetrahydrodipicolinate:NAD+ oxidoreductase
   NAD + thdp ⇌ NADH + H+ + 23dhdp  (cytosol)

Subsystem: Lysine biosynthesis